Phosphate and sulfur in an organism or community that the file does not name
Subsystem of Mergem of iABA974 (mergem v1.1.0) (AzizBenA/iABA974_SoF1_GEM), a genome-scale metabolic model of an organism or community that the file does not name. It holds 3 reactions and 1 gene.
The model file names no subsystems; reactions are grouped by the subsystem or pathway that their identifiers have in BiGG, VMH, KEGG or MetaCyc, so a group may be only a fragment of its pathway.

reaction | equation | compartment | EC | gene rule | PMID
FMN dependent monooxygenase  hexanesulfonate | Flavin mononucleotide reduced + Hexanesulfonate + O2 -> FMN + H2O + H+ + Hexanal + Sulfite | cytosol | - | - | -
Sulfite reductase  NADPH2 | 3 H2O + Hydrogen sulfide + 3 NADP+ <-> 5 H+ + 3 NADPH + Sulfite | cytosol | 1.8.1.2 | AAFOLC_19580 | -
FMN dependent monooxygenase  taurine | Flavin mononucleotide reduced + O2 + Taurine -> Aminoacetaldehyde C2H5NO + FMN + H2O + H+ + Sulfite | cytosol | 1.14.14.5 | - | -